Cardiolipin Biosynthesis CL(20:4(5Z,8Z,11Z,14Z)/18:0/20:4(5Z,8Z,11Z,14Z)/16:1(9Z)) (SMP0072030, PW073046)

Organism: Mus musculus
Category: Metabolic

Description:
Cardiolipin (CL) is an important component of the inner mitochondrial membrane where it constitutes about 20% of the total lipid composition. It is essential for the optimal function of numerous enzymes that are involved in mitochondrial energy metabolism (Wikipedia). Cardiolipin biosynthesis occurs mainly in the mitochondria, but there also exists an alternative synthesis route for CDP-diacylglycerol that takes place in the endoplasmic reticulum. This second route may supplement this pathway. All membrane-localized enzymes are coloured dark green in the image. First, dihydroxyacetone phosphate (or glycerone phosphate) from glycolysis is used by the cytosolic enzyme glycerol-3-phosphate dehydrogenase [NAD(+)] to synthesize sn-glycerol 3-phosphate. Second, the mitochondrial outer membrane enzyme glycerol-3-phosphate acyltransferase esterifies an acyl-group to the sn-1 position of sn-glycerol 3-phosphate to form 1-acyl-sn-glycerol 3-phosphate (lysophosphatidic acid or LPA). Third, the enzyme 1-acyl-sn-glycerol-3-phosphate acyltransferase converts LPA into phosphatidic acid (PA or 1,2-diacyl-sn-glycerol 3-phosphate) by esterifying an acyl-group to the sn-2 position of the glycerol backbone. PA is then transferred to the inner mitochondrial membrane to continue cardiolipin synthesis. Fourth, magnesium-dependent phosphatidate cytidylyltransferase catalyzes the conversion of PA into CDP-diacylglycerol. Fifth, CDP-diacylglycerol--glycerol-3-phosphate 3-phosphatidyltransferase synthesizes phosphatidylglycerophosphate (PGP). Sixth, phosphatidylglycerophosphatase and protein-tyrosine phosphatase dephosphorylates PGP to form phosphatidylglycerol (PG). Last, cardiolipin synthase catalyzes the synthesis of cardiolipin by transferring a phosphatidyl group from a second CDP-diacylglycerol to PG. It requires a divalent metal cation cofactor.

Reactions and transport:
1. NADH + Dihydroxyacetone phosphate + Hydrogen Ion => NAD + Glycerol 3-phosphate; catalyst: Glycerol-3-phosphate dehydrogenase [NAD(+)], cytoplasmic (Gpd1)
2. Arachidonyl-CoA + Glycerol 3-phosphate => Coenzyme A + LPA(20:4(5Z,8Z,11Z,14Z)/0:0); catalyst: Glycerol-3-phosphate acyltransferase 1, mitochondrial (Gpam)
3. Stearoyl-CoA + LPA(20:4(5Z,8Z,11Z,14Z)/0:0) => Coenzyme A + PA(20:4(5Z,8Z,11Z,14Z)/18:0); catalyst: 1-acyl-sn-glycerol-3-phosphate acyltransferase epsilon (Agpat5)
4. Transport: PA(20:4(5Z,8Z,11Z,14Z)/18:0) [Mitochondrial Outer Membrane] => PA(20:4(5Z,8Z,11Z,14Z)/18:0) [Mitochondrial Inner Membrane]
5. Cytidine triphosphate + PA(20:4(5Z,8Z,11Z,14Z)/18:0) => CDP-DG(20:4(5Z,8Z,11Z,14Z)/18:0) + Pyrophosphate; catalyst: Phosphatidate cytidylyltransferase 2 (Cds2); EC 2.7.7.41
6. CDP-DG(20:4(5Z,8Z,11Z,14Z)/18:0) + Glycerol 3-phosphate => Cytidine monophosphate + PGP(20:4(5Z,8Z,11Z,14Z)/18:0); catalyst: CDP-diacylglycerol--glycerol-3-phosphate 3-phosphatidyltransferase, mitochondrial (Pgs1); EC 2.7.8.5
7. Water + PGP(20:4(5Z,8Z,11Z,14Z)/18:0) => PG(20:4(5Z,8Z,11Z,14Z)/18:0) + Phosphate; catalyst: Phosphatidylglycerophosphatase and protein-tyrosine phosphatase 1 (Ptpmt1)
8. PG(20:4(5Z,8Z,11Z,14Z)/18:0) + CDP-DG(20:4(5Z,8Z,11Z,14Z)/16:1(9Z)) => Cytidine monophosphate + CL(20:4(5Z,8Z,11Z,14Z)/18:0/20:4(5Z,8Z,11Z,14Z)/16:1(9Z)); catalyst: Cardiolipin synthase (CMP-forming) (Crls1)

Linked pathways:
Glycolysis via Dihydroxyacetone phosphate

Proteins:
Glycerol-3-phosphate acyltransferase 1, mitochondrial (Gpam, Q61586); Phosphatidylglycerophosphatase and protein-tyrosine phosphatase 1 (Ptpmt1, Q66GT5); CDP-diacylglycerol--glycerol-3-phosphate 3-phosphatidyltransferase, mitochondrial (Pgs1, Q8BHF7); Phosphatidate cytidylyltransferase 2 (Cds2, Q99L43); 1-acyl-sn-glycerol-3-phosphate acyltransferase epsilon (Agpat5, Q9D1E8); Cardiolipin synthase (CMP-forming) (Crls1, Q80ZM8); Glycerol-3-phosphate dehydrogenase [NAD(+)], cytoplasmic (Gpd1, P13707)

Metabolites:
Arachidonyl-CoA; CDP-DG(20:4(5Z,8Z,11Z,14Z)/16:1(9Z)); CDP-DG(20:4(5Z,8Z,11Z,14Z)/18:0); CL(20:4(5Z,8Z,11Z,14Z)/18:0/20:4(5Z,8Z,11Z,14Z)/16:1(9Z)); Coenzyme A; Cytidine monophosphate; Cytidine triphosphate; Dihydroxyacetone phosphate; Glycerol 3-phosphate; Hydrogen Ion; LPA(20:4(5Z,8Z,11Z,14Z)/0:0); NAD; NADH; PA(20:4(5Z,8Z,11Z,14Z)/18:0); PG(20:4(5Z,8Z,11Z,14Z)/18:0); PGP(20:4(5Z,8Z,11Z,14Z)/18:0); Phosphate; Pyrophosphate; Stearoyl-CoA; Water